L-leucine degradation I in an organism or community that the file does not name
Subsystem of Oscillatoria-nigro-viridis (paromita98/RECONSTRUCTION-OF-GENOME-SCALE-METABOLIC-MODEL), a genome-scale metabolic model of an organism or community that the file does not name. It holds 11 reactions and 4 genes.

- 2-Oxoglutarate + L-Leucine ⇌ L-Glutamate + 4MOP in the cytosol. L-Leucine:2-oxoglutarate aminotransferase (EC 2.6.1.42), encoded by NC_019729_1_4622388_4621483.
- 2-Oxoglutarate + L-Valine ⇌ L-Glutamate + 3-Methyl-2-oxobutanoate in the cytosol. L-Valine:2-oxoglutarate aminotransferase (EC 2.6.1.42), encoded by NC_019729_1_4622388_4621483.
- 2-Oxoglutarate + L-Isoleucine ⇌ L-Glutamate + 3MOP in the cytosol. L-Isoleucine:2-oxoglutarate aminotransferase (EC 2.6.1.42), encoded by NC_019729_1_4622388_4621483.
- NAD + CoA + 3MOP → CO2 + NADH + 2-Methylbutyryl-CoA in the cytosol. (S)-3-methyl-2-oxopentanoate:NAD+ 2-oxidoreductase (CoA-methylbutanoylating) (EC 1.2.1.25), encoded by NC_019729_1_2086863_2087807.
- NAD + CoA + 3-Methyl-2-oxobutanoate → CO2 + NADH + Isobutyryl-CoA in the cytosol. 3-methyl-2-oxobutanoate:NAD+ oxidoreductase (CoA-mehtylpropanoylating) (EC 1.2.1.25), encoded by NC_019729_1_2086863_2087807.
- NAD + CoA + 4MOP → CO2 + NADH + Isovaleryl-CoA in the cytosol. 4-methyl-2-oxopentanoate:NAD+ oxidoreductase (CoA-mehtylpropanoylating) (EC 1.2.1.25), encoded by NC_019729_1_2086863_2087807.
- H+ + FAD + Isovaleryl-CoA → FADH2 + Dimethylacryloyl-CoA in the cytosol. 3-Methylbutanoyl-CoA:(acceptor) 2,3-oxidoreductase (EC 1.3.8.4), no gene assigned.
- ATP + H2CO3 + Dimethylacryloyl-CoA → Phosphate + H+ + ADP + 3-Methylglutaconyl-CoA in the cytosol. 3-Methylcrotonoyl-CoA:carbon-dioxide ligase (ADP-forming) (EC 6.4.1.4), encoded by NC_019729_1_1901165_1904761 or NC_019729_1_3893340_3894677.
- HMG-CoA ⇌ H2O + 3-Methylglutaconyl-CoA in the cytosol. (S)-3-Hydroxy-3-methylglutaryl-CoA hydro-lyase (trans-3-methylglutaconyl-CoA-forming) (EC 4.2.1.18), no gene assigned.
- HMG-CoA → Acetyl-CoA + Acetoacetate in the cytosol. (S)-3-hydroxy-3-methylglutaryl-CoA acetoacetate-lyase (acetyl-CoA-forming) (EC 4.1.3.4), no gene assigned.
- 3-Hydroxy-3-(4-methylpent-3-en-1-yl)glutaryl-CoA ⇌ Acetate + 7-Methyl-3-oxo-6-octenoyl-CoA in the cytosol. 3-hydroxy-3-(4-methylpent-3-en-1-yl)glutaryl-CoA acetate-lyase (7-methyl-3-oxooct-6-enoyl-CoA-forming) (EC 4.1.3.4), no gene assigned.